AGORA2 Helicobacter pylori Hp P 3b: Lysine metabolism
Organism: Helicobacter pylori Hp P 3b
13 reactions and 17 genes.
Reactions are grouped by the subsystem they have in other AGORA2 strains.

1. Lysine biosynthesis AAA pathway 2/AcetylCoA to Lysine
   N2-Acetyl-L-aminoadipyl-delta-phosphate + NADPH -> N2-Acetyl-L-aminoadipate semialdehyde + NADP+ + phosphate  (cytoplasm)
   Genes: AYS51_RS05780 or WP_000860970.1

2. N2-(D-1-carboxylethyl)-L-lysine:NADP+ oxidoreductase (L-lysine-forming)
   H2O + Lysopine + NADP+ <-> H+ + L-lysine + NADPH + Pyruvate  (cytoplasm)
   Genes: WP_000449234.1 or AYS51_RS05625

3. lysine decarboxylase, EC 4.1.1.18
   H+ + L-lysine -> 1,5-Diaminopentane + CO2  (cytoplasm)
   Genes: AYS51_RS03765 or WP_001158565.1

4. 4-hydroxy-tetrahydrodipicolinate synthase
   L-Aspartate 4-semialdehyde + Pyruvate <-> 4-hydroxy-tetrahydrodipicolinate + H2O + H+  (cytoplasm)
   Genes: 992100.3.446.peg

5. 4-hydroxy-tetrahydrodipicolinate reductase
   4-hydroxy-tetrahydrodipicolinate + H+ + NADH <-> H2O + NAD+ + 2,3,4,5-Tetrahydrodipicolinate  (cytoplasm)
   Genes: 992100.3.498.peg

6. tetrahydrodipicolinate succinylase, EC 2.3.1.117
   H2O + Succinyl-CoA + 2,3,4,5-Tetrahydrodipicolinate -> CoA + N-Succinyl-2-L-amino-6-oxoheptanedioate  (cytoplasm)
   Genes: 992100.3.615.peg

7. succinyldiaminopimelate transaminase, EC 2.6.1.17
   2-Oxoglutarate + N-Succinyl-LL-2,6-diaminoheptanedioate <-> L-glutamate + N-Succinyl-2-L-amino-6-oxoheptanedioate  (cytoplasm)
   Genes: 992100.3.613_9.peg

8. N6-(L-1,3-Dicarboxypropyl)-L-lysine:NAD+ oxidoreductase
   H2O + NAD+ + L-saccharopinate(1-) <-> L-allysine + L-glutamate + H+ + NADH  (cytoplasm)
   Genes: WP_000557659.1

9. N-acetyl-L,L-diaminopimelate deacetylase, EC 3.5.1.47
   H2O + N6-Acetyl-LL-2,6-diaminoheptanedioate <-> LL-2,6-Diaminoheptanedioate + Acetate  (cytoplasm)
   Genes: 992100.3.554_17.peg

10. diaminopimelate epimerase, EC 5.1.1.7
   LL-2,6-Diaminoheptanedioate <-> meso-2,6-Diaminoheptanedioate  (cytoplasm)
   Genes: WP_000232384.1 or AYS51_RS02650

11. diaminopimelate decarboxylase, EC 4.1.1.20
   meso-2,6-Diaminoheptanedioate + H+ -> CO2 + L-lysine  (cytoplasm)
   Genes: 992100.3.442_21.peg

12. succinyl-diaminopimelate desuccinylase, EC 3.5.1.18
   H2O + N-Succinyl-LL-2,6-diaminoheptanedioate -> LL-2,6-Diaminoheptanedioate + Succinate  (cytoplasm)
   Genes: 992100.3.220.peg

13. rxn01421
   2-oxoadipate(2-) + NAD+ + Ammonium <-> 2-aminomuconate(2-) + H2O + H+ + NADH  (cytoplasm)
   Genes: WP_001169393.1

Genes: 992100.3.498.peg, 992100.3.446.peg, AYS51_RS05780, WP_000860970.1, WP_000449234.1, AYS51_RS05625, 992100.3.554_17.peg, 992100.3.442_21.peg, WP_000232384.1, AYS51_RS02650, AYS51_RS03765, WP_001158565.1, WP_000557659.1, 992100.3.220.peg, 992100.3.613_9.peg, 992100.3.615.peg, WP_001169393.1